Pathway: RNA degradation - Janthinobacterium sp. B9-8
KEGG pathway jab03018
Organism: Janthinobacterium sp. B9-8 (Prokaryotes > Bacteria > Betaproteobacteria > Janthinobacterium)
Projected from a reference pathway through KEGG orthologs, so not all of it need apply to this organism.
Class: Genetic Information Processing > Folding, sorting and degradation

Genes:
- VN23_19565: RNA pyrophosphohydrolase [K08311; EC 3.6.1.-]
- VN23_03145: ribonuclease E [K08300; EC 3.1.26.12]
- eno (VN23_06645): enolase [K01689; EC 4.2.1.11]
- VN23_04435: polyribonucleotide nucleotidyltransferase [K00962; EC 2.7.7.8]
- VN23_00580: RNA helicase [K11927; EC 5.6.2.7]
- VN23_16775: RNA helicase [K11927; EC 5.6.2.7]
- VN23_02480: ATP-dependent DNA helicase RecQ [K03654; EC 5.6.2.4]
- VN23_05385: recombinase RecQ [K03654; EC 5.6.2.4]
- rho (VN23_09765): transcription termination factor Rho [K03628]
- dnaK (VN23_20155): molecular chaperone DnaK [K04043]
- groEL (VN23_00160): molecular chaperone GroEL [K04077; EC 5.6.1.7]
- VN23_04650: RNA chaperone Hfq [K03666]
- VN23_18095: RNA degradosome polyphosphate kinase [K00937; EC 2.7.4.1]
- VN23_00080: poly(A) polymerase [K00970; EC 2.7.7.19]
